Nicotinate and nicotinamide metabolism in an organism or community that the file does not name
Subsystem of Model Exported from COBRA Toolbox (emilpaulitz/PCM), a genome-scale metabolic model of an organism or community that the file does not name. It holds 13 reactions and 2 genes.

- H2O, water + Nicotinamide adenine dinucleotide + 0.00900115 prot_Q94A82 → Adenosine 5-monophosphate + 2 H+, proton + Nicotinamide D-ribonucleotide in the chloroplast. NAD+ phosphohydrolase (EC 3.6.1.22, 3.6.1.9), encoded by At5g20070. Rhea 11800, 11801; KEGG R00103; MetaNetX MNXR145755. Imported from aragem model, gpr from Uniprot
- Adenosine 5-triphosphate + H+, proton + Nicotinamide D-ribonucleotide + 0.44804 prot_standard → Diphosphate, Pyrophosphate + Nicotinamide adenine dinucleotide in the chloroplast. ATP:nicotinamide-nucleotide adenylyltransferase (EC 2.7.7.1, 2.7.7.18), no gene assigned. Rhea 21360, 21361; KEGG R00137; MetaNetX MNXR95841. Evidence and GPR from Uniprot or BRENDA
- H2O, water + H+, proton + Nicotinamide + 0.44804 prot_standard → Nicotinate + Ammonia in the chloroplast. nicotinamide amidohydrolase (EC 3.5.1.19), no gene assigned. Rhea 14545, 14546; KEGG R01268; MetaNetX MNXR101977. Evidence and GPR from Uniprot or BRENDA
- H2O, water + Adenosine 5-triphosphate + Nicotinate + 5-Phosphoribosyl 1-pyrophosphate + 0.44804 prot_standard → Adenosine 5-diphosphate + Orthophosphate + Diphosphate, Pyrophosphate + H+, proton + Nicotinic acid ribonucleotide in the chloroplast. 5-phospho-alpha-D-ribose 1-diphosphate:nicotinate ligase (ADP, diphosphate-forming) (EC 6.3.4.21), no gene assigned. Rhea 36163, 36164; KEGG R01724; MetaNetX MNXR188489. Evidence and GPR from Uniprot or BRENDA
- Adenosine 5-triphosphate + H+, proton + Nicotinic acid ribonucleotide + 0.44804 prot_standard → Diphosphate, Pyrophosphate + Deamino-NAD+ in the chloroplast. ATP:nicotinamide-nucleotide adenylyltransferase (EC 2.7.7.1, 2.7.7.18), no gene assigned. Rhea 22860, 22861; KEGG R03005; MetaNetX MNXR188513. Evidence and GPR from Uniprot or BRENDA
- Adenosine 5-triphosphate + Deamino-NAD+ + Ammonia + 0.44804 prot_standard → Adenosine 5-monophosphate + Diphosphate, Pyrophosphate + H+, proton + Nicotinamide adenine dinucleotide in the chloroplast. deamido-NAD+:ammonia ligase (AMP-forming) (EC 6.3.1.5, 6.3.5.1), no gene assigned. Rhea 21188, 21189; KEGG R00189; MetaNetX MNXR188487. Evidence and GPR from Uniprot or BRENDA
- H2O, water + Adenosine 5-triphosphate + Glutamine + Deamino-NAD+ + 0.44804 prot_standard → Adenosine 5-monophosphate + Diphosphate, Pyrophosphate + Glutamate + H+, proton + Nicotinamide adenine dinucleotide in the chloroplast. deamido-NAD+:L-glutamine amido-ligase (AMP-forming) (EC 6.3.5.1), no gene assigned. Rhea 24384, 24385; KEGG R00257; MetaNetX MNXR190938. Evidence and GPR from Uniprot or BRENDA
- H2O, water + Deamino-NAD+ + 0.00900115 prot_Q94A82 → Adenosine 5-monophosphate + 2 H+, proton + Nicotinic acid ribonucleotide in the chloroplast. deamino-NAD+ nucleotidohydrolase (EC 3.6.1.22, 3.6.1.9), encoded by At5g20070. KEGG R03004; MetaNetX MNXR190936. Imported from aragem model, gpr from Uniprot
- Nicotinamide adenine dinucleotide phosphate - reduced + Nicotinamide adenine dinucleotide + 0.44804 prot_standard → Nicotinamide adenine dinucleotide - reduced + Nicotinamide adenine dinucleotide phosphate in the chloroplast. NADPH:NAD+ oxidoreductase (EC 1.6.1.1, 1.6.1.2, 1.6.1.3), no gene assigned. Rhea 11692, 11693; KEGG R00112; MetaNetX MNXR101898.
- Nicotinamide adenine dinucleotide - reduced + Nicotinamide adenine dinucleotide phosphate + 0.44804 prot_standard → Nicotinamide adenine dinucleotide phosphate - reduced + Nicotinamide adenine dinucleotide in the chloroplast. NADPH:NAD+ oxidoreductase (reversible) (EC 1.6.1.1, 1.6.1.2, 1.6.1.3), no gene assigned. Rhea 11692, 11693; KEGG R00112; MetaNetX MNXR101898.
- H2O, water + Nicotinamide adenine dinucleotide phosphate + 0.44804 prot_standard → Orthophosphate + Nicotinamide adenine dinucleotide in the chloroplast. NADP+ 2'-phosphohydrolase (EC 3.1.3.108), no gene assigned. Rhea 28050, 28051; KEGG R00118; MetaNetX MNXR101798. Evidence and GPR from Uniprot or BRENDA
- O2, oxygen + Aspartate + 1.56284 prot_G01214 → Hydrogen peroxide + iminoaspartate in the chloroplast. L-aspartate:oxygen oxidoreductase (EC 1.4.3.16), encoded by ATAre_6_5G22530. Rhea 25876, 25877; KEGG R00481; MetaNetX MNXR198894.
- H2O, water + Succinate semialdehyde + Nicotinamide adenine dinucleotide + 0.44804 prot_standard → Nicotinamide adenine dinucleotide - reduced + Succinate + H+, proton in the chloroplast. succinate-semialdehyde:NAD+ oxidoreductase (EC 1.2.1.16, 1.2.1.24), no gene assigned. Rhea 13217, 13218; KEGG R00713; MetaNetX MNXR104540. Evidence and GPR from Uniprot or BRENDA

Genes: At5g20070, ATAre_6_5G22530